# De Novo Triacylglycerol Biosynthesis TG(15:0/15:0/22:1(13Z)) (SMP0088775, PW089794)

Organism: Rattus norvegicus
Category: Metabolic
Propagated by homology from PW017836

## Summary
A triglyceride (TG, triacylglycerol, TAG, or triacylglyceride) is an ester derived from glycerol and three fatty acids. Triglycerides are the main constituents of body fat in humans and other animals, as well as vegetable fat. They are also present in the blood to enable the bidirectional transference of adipose fat and blood glucose from the liver, and are a major component of human skin oils (Wikipedia). De novo biosynthesis of triglycerides is also known as the phosphatidic acid pathway, and it is mainly associated with the liver and adipose tissue. All membrane-localized enzymes are coloured dark green in the image. First, dihydroxyacetone phosphate (or glycerone phosphate) from glycolysis is used by the cytosolic enzyme glycerol-3-phosphate dehydrogenase [NAD(+)] to synthesize sn-glycerol 3-phosphate. Second, the mitochondrial outer membrane enzyme glycerol-3-phosphate acyltransferase esterifies an acyl-group to the sn-1 position of sn-glycerol 3-phosphate to form 1-acyl-sn-glycerol 3-phosphate (lysophosphatidic acid or LPA). The next three steps are localized to the endoplasmic reticulum membrane. The enzyme 1-acyl-sn-glycerol-3-phosphate acyltransferase converts LPA into phosphatidic acid (1,2-diacyl-sn-glycerol 3-phosphate) by esterifying an acyl-group to the sn-2 position of the glycerol backbone. Next, magnesium-dependent phosphatidate phosphatase catalyzes the conversion of phosphatidic acid into diacylglycerol. Last, the enzyme diacylglycerol O-acyltransferase synthesizes triacylglycerol from diacylglycerol and a fatty acyl-CoA.

## Steps
1. NADH + Dihydroxyacetone phosphate + Hydrogen Ion => NAD + Glycerol 3-phosphate; enzyme: Glycerol-3-phosphate dehydrogenase [NAD(+)], cytoplasmic (Gpd1l)
2. Pentadecanoyl-CoA + Glycerol 3-phosphate => Coenzyme A + LPA(15:0/0:0); enzyme: Glycerol-3-phosphate acyltransferase 2, mitochondrial (Gpat2)
3. Transport: LPA(15:0/0:0) [Mitochondrial Outer Membrane] => LPA(15:0/0:0) [Endoplasmic Reticulum Membrane]
4. Pentadecanoyl-CoA + LPA(15:0/0:0) => Coenzyme A + PA(15:0/15:0); enzyme: 1-acylglycerol-3-phosphate O-acyltransferase 1
5. Water + PA(15:0/15:0) => Phosphate + DG(15:0/15:0/0:0); enzyme: Lipin 2
6. DG(15:0/15:0/0:0) + Erucoyl-CoA => Coenzyme A + TG(15:0/15:0/22:1(13Z)); enzyme: Diacylglycerol O-acyltransferase (Dgat1)

## Linked pathways
Glycolysis via Dihydroxyacetone phosphate

## Proteins
Glycerol-3-phosphate dehydrogenase [NAD(+)] (Gpd1l, D3ZAP9); Glycerol-3-phosphate acyltransferase 2, mitochondrial (Gpat2, D3ZI76); 1-acylglycerol-3-phosphate O-acyltransferase 1; Lipin 2; Diacylglycerol O-acyltransferase 1 (Dgat1, Q9ERM3)

## Metabolites
Coenzyme A; DG(15:0/15:0/0:0); Dihydroxyacetone phosphate; Erucoyl-CoA; Glycerol 3-phosphate; Hydrogen Ion; LPA(15:0/0:0); NAD; NADH; PA(15:0/15:0); Pentadecanoyl-CoA; Phosphate; TG(15:0/15:0/22:1(13Z)); Water